One subsystem of model_r1 (LabFisUFV/lista-GEM), a genome-scale metabolic model of an organism or community that the file does not name: 60 reactions and 22 genes.

reaction | equation | compartment | EC | gene rule | PMID
ATPase, cytosolic | ATP [cytoplasm] + H2O [cytoplasm] => ADP [cytoplasm] + H+ [extracellular] + phosphate [cytoplasm] | several | 3.6.1.5, 3.6.3.6 | ODQ71201.1 or ODQ72507.1 or ODQ72862.1 | -
carbamoyl-phosphate synthase (glutamine-hydrolysing) | 2 ATP + bicarbonate + H2O + L-glutamine => 2 ADP + carbamoyl phosphate + 2 H+ + L-glutamate + phosphate | cytoplasm | 2.1.3.2, 6.3.5.5 | ODQ74168.1 or ODQ74195.1 or ODQ74932.1 or ODQ74195.1 or (ODQ74932.1 and ODQ74168.1) or ODQ74932.1 | -
aspartate carbamoyltransferase | carbamoyl phosphate + L-aspartate => H+ + N-carbamoyl-L-aspartate + phosphate | cytoplasm | 2.1.3.2, 6.3.5.5 | ODQ74195.1 or ODQ74932.1 or ODQ74168.1 or ODQ74932.1 or ODQ74168.1 or ODQ74195.1 or ODQ74932.1 | -
dihydroorotase | (S)-dihydroorotate + H2O <=> H+ + N-carbamoyl-L-aspartate | cytoplasm | 3.5.2.3 | ODQ69534.1 | -
CTP synthase (glutamine) | ATP + H2O + L-glutamine + UTP => ADP + CTP + 2 H+ + L-glutamate + phosphate | cytoplasm | 6.3.4.2 | ODQ75575.1 | -
nucleoside triphosphatase | CTP + H2O => CDP + H+ + phosphate | cytoplasm | 3.6.1.5 | ODQ71294.1 | -
nucleoside diphosphatase | CDP + H2O => CMP + H+ + phosphate | cytoplasm | 3.6.1.5 | ODQ71294.1 | -
ribonucleotide reductase | CDP + TRX1 => dCDP + H2O + TRX1 disulphide | cytoplasm | 1.17.4.1 | ODQ74377.1 or ODQ70734.1 or ODQ70734.1 | -
dCTP:uridine 5'-phosphotransferase | dCTP + uridine <=> dCDP + H+ + UMP | cytoplasm | 2.7.1.48 | ODQ72107.1 or ODQ72792.1 | -
dCTP:cytidine 5'-phosphotransferase | cytidine + dCTP <=> CMP + dCDP + H+ | cytoplasm | 2.7.1.48 | ODQ72107.1 or ODQ72792.1 | -
UMP kinase | ATP + UMP => ADP + UDP | cytoplasm | 2.7.4.14 | ODQ74429.1 | -
UTP:uridine 5'-phosphotransferase | uridine + UTP <=> H+ + UDP + UMP | cytoplasm | 2.7.1.48 | ODQ72107.1 or ODQ72792.1 | -
ITP:uridine 5'-phosphotransferase | ITP + uridine <=> H+ + IDP + UMP | cytoplasm | 2.7.1.48 | ODQ72107.1 or ODQ72792.1 | -
nucleoside diphosphatase | H2O + IDP => H+ + IMP + phosphate | cytoplasm | 3.6.1.5 | ODQ71294.1 | -
ITP:cytidine 5'-phosphotransferase | cytidine + ITP <=> CMP + H+ + IDP | cytoplasm | 2.7.1.48 | ODQ72107.1 or ODQ72792.1 | -
dATP:uridine 5'-phosphotransferase | dATP + uridine <=> dADP + H+ + UMP | cytoplasm | 2.7.1.48 | ODQ72107.1 or ODQ72792.1 | -
dATP:cytidine 5'-phosphotransferase | cytidine + dATP <=> CMP + dADP + H+ | cytoplasm | 2.7.1.48 | ODQ72107.1 or ODQ72792.1 | -
dGTP:uridine 5'-phosphotransferase | dGTP + uridine <=> dGDP + H+ + UMP | cytoplasm | 2.7.1.48 | ODQ72107.1 or ODQ72792.1 | -
dGTP:cytidine 5'-phosphotransferase | cytidine + dGTP <=> CMP + dGDP + H+ | cytoplasm | 2.7.1.48 | ODQ72107.1 or ODQ72792.1 | -
dTTP:uridine 5'-phosphotransferase | dTTP + uridine <=> dTDP + H+ + UMP | cytoplasm | 2.7.1.48 | ODQ72107.1 or ODQ72792.1 | -
dTTP:cytidine 5'-phosphotransferase | cytidine + dTTP <=> CMP + dTDP + H+ | cytoplasm | 2.7.1.48 | ODQ72107.1 or ODQ72792.1 | -
dTDP phosphohydrolase | dTDP + H2O => dTMP + H+ + phosphate | cytoplasm | 3.6.1.5 | ODQ71294.1 | -
dTMP kinase | ATP + dTMP => ADP + dTDP | cytoplasm | 2.7.4.9 | ODQ70768.1 | -
dUTP:uridine 5'-phosphotransferase | dUTP + uridine <=> dUDP + H+ + UMP | cytoplasm | 2.7.1.48 | ODQ72107.1 or ODQ72792.1 | -
dUTP:cytidine 5'-phosphotransferase | cytidine + dUTP <=> CMP + dUDP + H+ | cytoplasm | 2.7.1.48 | ODQ72107.1 or ODQ72792.1 | -
CTP synthase (NH3) | ammonium + ATP + UTP => ADP + CTP + 2 H+ + phosphate | cytoplasm | 6.3.4.2 | ODQ75575.1 | -
cytidine kinase (GTP) | cytidine + GTP => CMP + GDP + H+ | cytoplasm | 2.7.1.48 | ODQ72107.1 or ODQ72792.1 | -
dCMP deaminase | dCMP + H+ + H2O <=> ammonium + dUMP | cytoplasm | 3.5.4.12 | ODQ73161.1 | -
thymidylate synthase | 5,10-methylenetetrahydrofolate + dUMP => dihydrofolic acid + dTMP | cytoplasm | 2.1.1.45 | ODQ74626.1 | -
uridylate kinase (dUMP) | ATP + dUMP => ADP + dUDP | cytoplasm | 2.7.4.14 | ODQ74429.1 | -
dCTP deaminase | dCTP + H+ + H2O => ammonium + dUTP | cytoplasm | 3.5.4.12 | ODQ73161.1 | -
dihydoorotic acid dehydrogenase | (S)-dihydroorotate + fumarate => orotate + succinate | cytoplasm | 1.3.98.1 | ODQ73779.1 | -
orotate phosphoribosyltransferase | diphosphate + orotidine 5'-(dihydrogen phosphate) <=> orotate + PRPP | cytoplasm | 2.4.2.10 | ODQ76683.1 | -
uracil phosphoribosyltransferase | PRPP + uracil => diphosphate + UMP | cytoplasm | 2.4.2.9 | ODQ72107.1 or ODQ72792.1 | -
L-allo-threonine dehydrogenase | L-allothreonine + NADP(+) <=> H+ + L-2-amino-3-oxobutanoate + NADPH | cytoplasm | 1.1.1.381 | ODQ75099.1 | -
L-serine dehydrogenase | L-serine + NADP(+) => H+ + L-alpha-formylglycine + NADPH | cytoplasm | 1.1.1.381 | ODQ75099.1 | -
nucleoside diphosphatase | ADP + H2O => AMP + H+ + phosphate | cytoplasm | 3.6.1.5 | ODQ71294.1 | -
nucleoside diphosphatase | GDP + H2O => GMP + H+ + phosphate | cytoplasm | 3.6.1.5 | ODQ71294.1 | -
nucleoside diphosphatase | H2O + UDP => H+ + phosphate + UMP | cytoplasm | 3.6.1.5 | ODQ71294.1 | -
nucleoside triphosphatase | GTP + H2O => GDP + H+ + phosphate | cytoplasm | 3.6.1.5 | ODQ71294.1 | -
nucleoside triphosphatase | H2O + UTP => H+ + phosphate + UDP | cytoplasm | 3.6.1.5 | ODQ71294.1 | -
nucleoside triphosphatase | H2O + ITP => H+ + IDP + phosphate | cytoplasm | 3.6.1.5 | ODQ71294.1 | -
guanosine phosphorylase | guanosine + phosphate <=> alpha-D-ribose 1-phosphate + guanine | cytoplasm | 2.4.2.1 | ODQ76334.1 | -
inosine phosphorylase | inosine + phosphate <=> alpha-D-ribose 1-phosphate + hypoxanthine | cytoplasm | 2.4.2.1 | ODQ76334.1 | -
guanosine phosphorylase | guanosine + phosphate <=> alpha-D-ribose 1-phosphate + guanine | mitochondrion | 2.4.2.1 | ODQ76334.1 | -
ribonucleotide reductase | ADP + TRX1 => dADP + H2O + TRX1 disulphide | cytoplasm | 1.17.4.1 | ODQ74377.1 or ODQ70734.1 or ODQ70734.1 | -
ribonucleotide reductase | ADP + TRX1 => dADP + H2O + TRX1 disulphide | nucleus | 1.17.4.1 | ODQ74377.1 or ODQ70734.1 or ODQ70734.1 | -
ribonucleotide reductase | CDP + TRX1 => dCDP + H2O + TRX1 disulphide | nucleus | 1.17.4.1 | ODQ74377.1 or ODQ70734.1 or ODQ70734.1 | -
ribonucleotide reductase | GDP + TRX1 => dGDP + H2O + TRX1 disulphide | cytoplasm | 1.17.4.1 | ODQ74377.1 or ODQ70734.1 or ODQ70734.1 | -
ribonucleotide reductase | GDP + TRX1 => dGDP + H2O + TRX1 disulphide | nucleus | 1.17.4.1 | ODQ74377.1 or ODQ70734.1 or ODQ70734.1 | -
UMP kinase | ATP + UMP => ADP + UDP | nucleus | 2.7.4.14 | ODQ74429.1 | -
uridine kinase (ATP:uridine) | ATP + uridine => ADP + H+ + UMP | cytoplasm | 2.7.1.48 | ODQ72107.1 or ODQ72792.1 | -
uridine kinase (GTP:uridine) | GTP + uridine => GDP + H+ + UMP | cytoplasm | 2.7.1.48 | ODQ72107.1 or ODQ72792.1 | -
uridylate kinase (dUMP) | ATP + dUMP => ADP + dUDP | nucleus | 2.7.4.14 | ODQ74429.1 | -
ribonucleotide reductase | UDP + TRX1 => dUDP + H2O + TRX1-disulphide | cytoplasm | 1.17.4.1 | ODQ70734.1 | -
ribonucleotide reductase | UDP [nucleus] + TRX1 [nucleus] => dUDP [nucleus] + H2O [cytoplasm] + TRX1-disulphide [nucleus] | several | 1.17.4.1 | ODQ70734.1 | -
ATP:cytidine 5'-phosphotransferase | ATP + cytidine <=> ADP + CMP + H+ | cytoplasm | 2.7.1.48 | ODQ72107.1 or ODQ72792.1 | -
UTP:cytidine 5'-phosphotransferase | cytidine + UTP <=> CMP + H+ + UDP | cytoplasm | 2.7.1.48 | ODQ72107.1 or ODQ72792.1 | -
Uridine triphosphate pyrophosphohydrolase | H2O + UTP => diphosphate + H+ + UMP | cytoplasm | 3.6.1.19 | ODQ71636.1 | -
dTTP nucleotidohydrolase | dTTP + H2O => dTDP + H+ + phosphate | cytoplasm | 3.6.1.5 | ODQ71294.1 | -

Subsystem: Pyrimidine metabolism